1262741.0 (lanl/friendlyNets): Amino sugar and nucleotide sugar metabolism
Organism: Bacteroides sp. CAG:530
10 reactions and 10 genes.
The model file names no subsystems; reactions are grouped by the subsystem or pathway that their identifiers have in BiGG, VMH, KEGG or MetaCyc, so a group may be only a fragment of its pathway.

1. UDP-N-acetyl-D-glucosamine 2-epimerase (rxn00292_c0), EC 3.2.1.183, 5.1.3.14
   H2O + UDP-N-acetylglucosamine => N-Acetyl-D-mannosamine + UDP  (cytosol)
   Genes: CDA74857.1

2. N-acetyl-D-glucosamine 2-epimerase (rxn00897_c0), EC 2.7.1.59, 5.1.3.8
   N-Acetyl-D-glucosamine <=> N-Acetyl-D-mannosamine  (cytosol)
   Genes: CDA78029.1

3. N-acetyl-D-mannosamine N-acetylmannosaminohydrolase (rxn01953_c0), EC 3.2.1.-, 5.1.3.14
   UDP + N-Acetyl-D-mannosamine => H2O + UDP-N-acetyl-D-mannosamine  (cytosol)

4. UDP-N-acetyl-D-glucosamine 2-epimerase (rxn00297_c0), EC 5.1.3.14
   UDP-N-acetylglucosamine <=> UDP-N-acetyl-D-mannosamine  (cytosol)
   Genes: CDA74857.1

5. N-Acetyl-D-glucosamine-6-phosphate amidohydrolase (rxn01484_c0), EC 3.5.1.25
   N-Acetyl-D-glucosamine 6-phosphate + H2O <=> D-Glucosamine phosphate + Acetate  (cytosol)
   Genes: CDA75376.1 or CDA75377.1

6. D-glucosamine-6-phosphate aminohydrolase (ketol isomerizing) (rxn00552_c0), EC 3.5.99.6
   H2O + D-Glucosamine phosphate => NH3 + D-fructose-6-phosphate  (cytosol)
   Genes: CDA76647.1 or CDA76646.1

7. D-Glucosamine 1-phosphate 1,6-phosphomutase (rxn01485_c0), EC 5.4.2.10
   D-Glucosamine1-phosphate <=> D-Glucosamine phosphate  (cytosol)
   Genes: CDA75932.1

8. UDP-N-acetylmuramate:NADP+ oxidoreductase (rxn02285_c0), EC 1.1.1.158, 1.3.1.98
   NADP + UDP-MurNAc <=> UDP-N-acetylglucosamine enolpyruvate + NADPH + H+  (cytosol)
   Genes: CDA77940.1

9. Phosphoenolpyruvate:UDP-N-acetyl-D-glucosamine 1-carboxyvinyl-transferase (rxn00461_c0), EC 2.5.1.7
   UDP-N-acetylglucosamine + Phosphoenolpyruvate => Phosphate + UDP-N-acetylglucosamine enolpyruvate  (cytosol)
   Genes: CDA74935.1

10. chitobiose N-acetylglucosaminohydrolase (rxn00016_c0), EC 3.2.1.52
   Chitobiose + H2O => 2 N-Acetyl-D-glucosamine  (cytosol)
   Genes: CDA78227.1

Genes: CDA74857.1, CDA75376.1, CDA75377.1, CDA76647.1, CDA76646.1, CDA77940.1, CDA74935.1, CDA78227.1, CDA78029.1, CDA75932.1